Lactobacillus delbrueckii subsp. bulgaricus ND02 (Tjmoutinho/Lactobacillus): Cysteine and methionine metabolism
Organism: Lactobacillus delbrueckii subsp. bulgaricus ND02
14 reactions and 12 genes.
The model file names no subsystems; reactions are grouped by the subsystem or pathway that their identifiers have in BiGG, VMH, KEGG or MetaCyc, so a group may be only a fragment of its pathway.

reaction | equation | compartment | EC | gene rule | PMID
acetyl-CoA:L-serine O-acetyltransferase | Acetyl-CoA + L-Serine -> CoA + O-Acetyl-L-serine | cytosol | 2.3.1.30 | 767455_._3_._peg_._1281 | -
O3-acetyl-L-serine:hydrogen-sulfide 2-amino-2-carboxyethyltransferase | H2S + O-Acetyl-L-serine -> Acetate + L-Cysteine | cytosol | 2.5.1.47, 2.5.1.65 | 767455_._3_._peg_._1398 | -
O-Acetyl-L-homoserine succinate-lyase (adding cysteine) | L-Cysteine + O-Acetyl-L-homoserine <-> Acetate + H+ + Cystathionine | cytosol | 2.5.1.48 | 767455_._3_._peg_._1370 | -
L-Cysteine hydrogen-sulfide-lyase (deaminating; pyruvate-forming) | H2O + L-Cysteine -> NH3 + Pyruvate + H+ + H2S | cytosol | 4.1.99.1, 4.4.1.1, 4.4.1.28 | 767455_._3_._peg_._1280 | -
O4-succinyl-L-homoserine:hydrogen sulfide S-(3-amino-3-carboxypropyl)transferase | H2S + O-Succinyl-L-homoserine -> Succinate + Homocysteine | cytosol | 2.5.1.-, 2.5.1.48 | 767455_._3_._peg_._322 | -
S-Adenosyl-L-methionine:L-homocysteine S-methyltransferase | S-Adenosyl-L-methionine + Homocysteine -> S-Adenosyl-homocysteine + L-Methionine + H+ | cytosol | 2.1.1.10 | 767455_._3_._peg_._268 | -
S-Adenosyl-L-homocysteine homocysteinylribohydrolase | H2O + S-Adenosyl-homocysteine <-> Adenine + S-Ribosylhomocysteine | cytosol | 3.2.2.9 | 767455_._3_._peg_._687 and 767455_._3_._peg_._687 | -
Methylthioadenosine methylthioribohydrolase | H2O + 5-Methylthioadenosine <-> Adenine + 5-Methylthio-D-ribose | cytosol | 3.2.2.16, 3.2.2.9 | 767455_._3_._peg_._687 and 767455_._3_._peg_._687 | -
ATP:L-methionine S-adenosyltransferase | H2O + ATP + L-Methionine -> Phosphate + PPi + S-Adenosyl-L-methionine + H+ | cytosol | 2.5.1.6 | 767455_._3_._peg_._1512 | -
O-acetyl-L-homoserine:hydrogen sulfide S-(3-amino-3-carboxypropyl)transferase | H2S + O-Acetyl-L-homoserine -> Acetate + Homocysteine | cytosol | 2.5.1.49, 4.2.99.10 | 767455_._3_._peg_._322 | -
O-acetyl-L-homoserine acetate-lyase (L-homocysteine forming) | H2S2O3 + O-Acetyl-L-homoserine + trdrd -> Acetate + H+ + Sulfite + Homocysteine + trdox | cytosol | - | 767455_._3_._peg_._322 | -
3-Mercaptolactate:NAD+ oxidoreductase | NAD + 3-Mercaptolactate <-> NADH + H+ + Mercaptopyruvate | cytosol | 1.1.1.27 | 767455_._3_._peg_._65 or 767455_._3_._peg_._89 | -
Succinyl-CoA:L-homoserine O-succinyltransferase | Succinyl-CoA + L-Homoserine -> CoA + O-Succinyl-L-homoserine | cytosol | 2.3.1.46 | 767455_._3_._peg_._1071 or 767455_._3_._peg_._1397 | -
O-Succinyl-L-homoserine succinate-lyase (deaminating; 2-oxobutanoate-forming) | H2O + O-Succinyl-L-homoserine -> NH3 + Succinate + H+ + 2-Oxobutyrate | cytosol | 2.5.1.48, 4.3.1.- | 767455_._3_._peg_._1370 | -

Genes: 767455_._3_._peg_._1281, 767455_._3_._peg_._687, 767455_._3_._peg_._268, 767455_._3_._peg_._1398, 767455_._3_._peg_._322, 767455_._3_._peg_._1280, 767455_._3_._peg_._1512, 767455_._3_._peg_._1370, 767455_._3_._peg_._65, 767455_._3_._peg_._89, 767455_._3_._peg_._1071, 767455_._3_._peg_._1397